# Cardiolipin Biosynthesis CL(16:0/22:5(4Z,7Z,10Z,13Z,16Z)/18:1(9Z)/18:1(11Z)) (SMP0092833, PW093854)

Organism: Rattus norvegicus
Category: Metabolic

## Description
Cardiolipin (CL) is an important component of the inner mitochondrial membrane where it constitutes about 20% of the total lipid composition. It is essential for the optimal function of numerous enzymes that are involved in mitochondrial energy metabolism (Wikipedia). Cardiolipin biosynthesis occurs mainly in the mitochondria, but there also exists an alternative synthesis route for CDP-diacylglycerol that takes place in the endoplasmic reticulum. This second route may supplement this pathway. All membrane-localized enzymes are coloured dark green in the image. First, dihydroxyacetone phosphate (or glycerone phosphate) from glycolysis is used by the cytosolic enzyme glycerol-3-phosphate dehydrogenase [NAD(+)] to synthesize sn-glycerol 3-phosphate. Second, the mitochondrial outer membrane enzyme glycerol-3-phosphate acyltransferase esterifies an acyl-group to the sn-1 position of sn-glycerol 3-phosphate to form 1-acyl-sn-glycerol 3-phosphate (lysophosphatidic acid or LPA). Third, the enzyme 1-acyl-sn-glycerol-3-phosphate acyltransferase converts LPA into phosphatidic acid (PA or 1,2-diacyl-sn-glycerol 3-phosphate) by esterifying an acyl-group to the sn-2 position of the glycerol backbone. PA is then transferred to the inner mitochondrial membrane to continue cardiolipin synthesis. Fourth, magnesium-dependent phosphatidate cytidylyltransferase catalyzes the conversion of PA into CDP-diacylglycerol. Fifth, CDP-diacylglycerol--glycerol-3-phosphate 3-phosphatidyltransferase synthesizes phosphatidylglycerophosphate (PGP). Sixth, phosphatidylglycerophosphatase and protein-tyrosine phosphatase dephosphorylates PGP to form phosphatidylglycerol (PG). Last, cardiolipin synthase catalyzes the synthesis of cardiolipin by transferring a phosphatidyl group from a second CDP-diacylglycerol to PG. It requires a divalent metal cation cofactor.

## Proteins
Phosphatidate cytidylyltransferase (Cds2, G3V8W2); Phosphatidylglycerophosphatase and protein-tyrosine phosphatase 1 (Ptpmt1, G3V7B6); CDP-diacylglycerol--glycerol-3-phosphate 3-phosphatidyltransferase (Pgs1, D4A5W8); Cardiolipin synthase (CMP-forming) (Crls1, Q5U2V5); Glycerol-3-phosphate dehydrogenase [NAD(+)] (Gpd1l, D3ZAP9); Glycerol-3-phosphate acyltransferase 2, mitochondrial (Gpat2, D3ZI76); 1-acylglycerol-3-phosphate O-acyltransferase 1

## Metabolites
CDP-DG(16:0/22:5(4Z,7Z,10Z,13Z,16Z)); CDP-DG(18:1(9Z)/18:1(11Z)); CL(16:0/22:5(4Z,7Z,10Z,13Z,16Z)/18:1(9Z)/18:1(11Z)); Coenzyme A; Cytidine monophosphate; Cytidine triphosphate; Dihydroxyacetone phosphate; Glycerol 3-phosphate; Hydrogen Ion; LPA(16:0/0:0); NAD; NADH; Osbondoyl-CoA; PA(16:0/22:5(4Z,7Z,10Z,13Z,16Z)); PG(16:0/22:5(4Z,7Z,10Z,13Z,16Z)); PGP(16:0/22:5(4Z,7Z,10Z,13Z,16Z)); Palmityl-CoA; Phosphate; Pyrophosphate; Water

## Reactions
1. NADH + Dihydroxyacetone phosphate + Hydrogen Ion => NAD + Glycerol 3-phosphate; catalyst: Glycerol-3-phosphate dehydrogenase [NAD(+)], cytoplasmic (Gpd1l)
2. Palmityl-CoA + Glycerol 3-phosphate => Coenzyme A + LPA(16:0/0:0); catalyst: Glycerol-3-phosphate acyltransferase 2, mitochondrial (Gpat2)
3. Osbondoyl-CoA + LPA(16:0/0:0) => Coenzyme A + PA(16:0/22:5(4Z,7Z,10Z,13Z,16Z)); catalyst: 1-acylglycerol-3-phosphate O-acyltransferase 1
4. Transport: PA(16:0/22:5(4Z,7Z,10Z,13Z,16Z)) [Mitochondrial Outer Membrane] => PA(16:0/22:5(4Z,7Z,10Z,13Z,16Z)) [Mitochondrial Inner Membrane]
5. PA(16:0/22:5(4Z,7Z,10Z,13Z,16Z)) + Cytidine triphosphate => CDP-DG(16:0/22:5(4Z,7Z,10Z,13Z,16Z)) + Pyrophosphate; catalyst: Phosphatidate cytidylyltransferase (Cds2); EC 2.7.7.41
6. CDP-DG(16:0/22:5(4Z,7Z,10Z,13Z,16Z)) + Glycerol 3-phosphate => Cytidine monophosphate + PGP(16:0/22:5(4Z,7Z,10Z,13Z,16Z)); catalyst: CDP-diacylglycerol--glycerol-3-phosphate 3-phosphatidyltransferase (Pgs1); EC 2.7.8.5
7. Water + PGP(16:0/22:5(4Z,7Z,10Z,13Z,16Z)) => PG(16:0/22:5(4Z,7Z,10Z,13Z,16Z)) + Phosphate; catalyst: Phosphatidylglycerophosphatase and protein-tyrosine phosphatase 1 (Ptpmt1)
8. CDP-DG(18:1(9Z)/18:1(11Z)) + PG(16:0/22:5(4Z,7Z,10Z,13Z,16Z)) => Cytidine monophosphate + CL(16:0/22:5(4Z,7Z,10Z,13Z,16Z)/18:1(9Z)/18:1(11Z)); catalyst: Cardiolipin synthase (CMP-forming) (Crls1)

## Linked pathways
Glycolysis via Dihydroxyacetone phosphate